bin15.fa_assembly.RAST.mdl (vicru93/Community-scale-metabolic-modelling-in-AD): Histidine metabolism
Organism: an organism or community that the file does not name
13 reactions and 25 genes.
The model file names no subsystems; reactions are grouped by the subsystem or pathway that their identifiers have in BiGG, VMH, KEGG or MetaCyc, so a group may be only a fragment of its pathway.

1. 5-Amino-2-oxopentanoate:2-oxoglutarate aminotransferase (rxn02320_c0), EC 2.6.1.9
   2-Oxoglutarate + L-histidinol-phosphate <-> L-Glutamate + imidazole acetol-phosphate  (cytosol)
   Genes: bin15.fa_assembly.RAST.CDS.488
   Rhea 23747; KEGG R03243; MetaNetX MNXR95852

2. 1-(5-phospho-D-ribosyl)-ATP:diphosphate phospho-alpha-D-ribosyl-transferase (rxn00789_c0), EC 2.4.2.17
   ATP + PRPP -> PPi + H+ + Phosphoribosyl-ATP  (cytosol)
   Genes: (bin15.fa_assembly.RAST.CDS.1503 and bin15.fa_assembly.RAST.CDS.1503_mRNA) or bin15.fa_assembly.RAST.CDS.1504
   Rhea 18476; KEGG R01071; MetaNetX MNXR96132, MNXR139023

3. Phosphoribosyl-ATP pyrophosphohydrolase (rxn02834_c0), EC 3.6.1.31
   H2O + Phosphoribosyl-ATP -> PPi + 2 H+ + Phosphoribosyl-AMP  (cytosol)
   Genes: bin15.fa_assembly.RAST.CDS.1510
   Rhea 22831, 22829; KEGG R04035; MetaNetX MNXR103155, MNXR139237

4. 1-(5-phospho-D-ribosyl)-AMP 1,6-hydrolase (rxn02835_c0), EC 3.5.4.19
   H2O + Phosphoribosyl-AMP <-> phosphoribosylformiminoaicar-phosphate  (cytosol)
   Genes: bin15.fa_assembly.RAST.CDS.1510
   Rhea 20050, 20052; KEGG R04037; MetaNetX MNXR103154

5. N-(5'-Phospho-D-ribosylformimino)-5-amino-1- (5''-phospho-D-ribosyl)-4-imidazolecarboxamide ketol-isomerase (rxn03175_c0), EC 5.3.1.16
   H+ + phosphoribosylformiminoaicar-phosphate <-> phosphoribulosylformimino-AICAR-phosphate  (cytosol)
   Genes: bin15.fa_assembly.RAST.CDS.1508 and bin15.fa_assembly.RAST.CDS.1508_mRNA
   Rhea 15472, 15470; KEGG R04640; MetaNetX MNXR103169

6. Imidazole-glycerol-3-phosphate synthase (rxn03135_c0), EC 2.4.2.-, 4.1.3.-, 4.3.2.10
   L-Glutamine + phosphoribulosylformimino-AICAR-phosphate -> L-Glutamate + 2 H+ + D-erythro-imidazol-glycerol-phosphate + AICAR  (cytosol)
   Genes: bin15.fa_assembly.RAST.CDS.1509_mRNA and bin15.fa_assembly.RAST.CDS.1509
   Rhea 24795, 24796; KEGG R04558; MetaNetX MNXR100811

7. D-erythro-1-(Imidazol-4-yl)glycerol 3-phosphate hydro-lyase (rxn02473_c0), EC 4.2.1.19
   D-erythro-imidazol-glycerol-phosphate -> H2O + imidazole acetol-phosphate  (cytosol)
   Genes: bin15.fa_assembly.RAST.CDS.1506_mRNA and bin15.fa_assembly.RAST.CDS.1506
   Rhea 11041, 11043; KEGG R03457; MetaNetX MNXR100813

8. L-Histidinol-phosphate phosphohydrolase (rxn02160_c0), EC 3.1.3.15
   H2O + L-histidinol-phosphate -> Phosphate + L-Histidinol  (cytosol)
   Genes: bin15.fa_assembly.RAST.CDS.1540_mRNA and bin15.fa_assembly.RAST.CDS.1502 and bin15.fa_assembly.RAST.CDS.1540 and bin15.fa_assembly.RAST.CDS.1502_mRNA
   Rhea 14468, 14466; KEGG R03013; MetaNetX MNXR100642

9. L-Histidinol:NAD+ oxidoreductase (rxn02159_c0), EC 1.1.1.23
   NAD + L-Histidinol <-> NADH + H+ + L-Histidinal  (cytosol)
   Genes: bin15.fa_assembly.RAST.CDS.1505_mRNA and bin15.fa_assembly.RAST.CDS.1505
   Rhea 33802, 33800; KEGG R03012; MetaNetX MNXR107887

10. L-Histidinal:NAD+ oxidoreductase (rxn00863_c0), EC 1.1.1.23
   H2O + NAD + L-Histidinal -> NADH + 2 H+ + L-Histidine  (cytosol)
   Genes: bin15.fa_assembly.RAST.CDS.1505_mRNA and bin15.fa_assembly.RAST.CDS.1505
   Rhea 33804, 33806; KEGG R01163; MetaNetX MNXR106847

11. L-histidine ammonia-lyase (urocanate-forming) (rxn00867_c0), EC 4.3.1.3
   L-Histidine -> NH3 + Urocanate  (cytosol)
   Genes: bin15.fa_assembly.RAST.CDS.654 and bin15.fa_assembly.RAST.CDS.654_mRNA
   Rhea 21233, 21235; KEGG R01168; MetaNetX MNXR100639

12. 4,5-Dihydro-4-oxo-5-imidazolepropanoate hydro-lyase (rxn02085_c0), EC 4.2.1.49
   H+ + 4-Imidazolone-5-propanoate <-> H2O + Urocanate  (cytosol)
   Genes: bin15.fa_assembly.RAST.CDS.1320_mRNA and bin15.fa_assembly.RAST.CDS.1320
   Rhea 13104, 13103; KEGG R02914; MetaNetX MNXR105150

13. 4-imidazolone-5-propanoate amidohydrolase (rxn01642_c0), EC 3.5.2.7
   H2O + H+ + 4-Imidazolone-5-propanoate -> N-Formimino-L-glutamate  (cytosol)
   Genes: bin15.fa_assembly.RAST.CDS.653 and bin15.fa_assembly.RAST.CDS.1319 and bin15.fa_assembly.RAST.CDS.1319_mRNA and bin15.fa_assembly.RAST.CDS.653_mRNA
   Rhea 23661, 23663; KEGG R02288; MetaNetX MNXR137949